One subsystem of Alistipes onderdonkii DSM 19147 (Venkateshwaran-32/microbiome_butyrate_production_research-), a genome-scale metabolic model of Alistipes onderdonkii WAL 8169 = DSM 19147: 11 reactions and 17 genes.

1. Hexosaminidase, EC 3.2.1.52
   N,N-diacetylchitobiose + H2O <=> 2 N-acetyl-D-glucosamine  (cytoplasm)
   Genes: g.29550.CDS.2680 or g.29550.CDS.2234 or g.29550.CDS.2920 or g.29550.CDS.1088 or g.29550.CDS.2804 or g.29550.CDS.3277 or g.29550.CDS.836

2. N-Acetylglucosamine 2-Epimerase, EC 5.1.3.8
   N-acetyl-D-glucosamine <=> N-acetyl-D-mannosamine  (cytoplasm)
   Genes: g.29550.CDS.1038
   KEGG R01207

3. N-acetylneuraminate synthase, EC 2.5.1.56, 4.1.3.19
   N-acetyl-D-mannosamine + H2O + Phosphoenolpyruvate => N-acetylneuraminate + phosphate  (cytoplasm)
   Genes: g.29550.CDS.711

4. N-Acetyl-D-glucosamine amidohydrolase
   N-acetyl-D-glucosamine + H2O => acetate + D-Glucosamine  (cytoplasm)
   Genes: g.29550.CDS.894

5. CDPglucose 4,6-hydro-lyase, EC 4.2.1.45
   CDPglucose => CDP-4-dehydro-6-deoxy-D-glucose + H2O  (cytoplasm)
   Genes: g.29550.CDS.2772

6. UDP-N-Acetylglucosamine Diphosphorylase, EC 2.7.7.23
   N-Acetyl-D-glucosamine 1-phosphate + H+ + UTP => Diphosphate + UDP-N-acetyl-alpha-D-glucosamine(2-)  (cytoplasm)
   Genes: unknown gene

7. UDP-N-Acetylglucosamine 4-Epimerase, EC 5.1.3.7
   UDP-N-acetyl-alpha-D-glucosamine(2-) <=> UDP-N-acetyl-D-galactosamine(2-)  (cytoplasm)
   Genes: g.29550.CDS.2106

8. UDP-N-acetylglucosamine acyltransferase, EC 2.3.1.129
   (R)-3-Hydroxytetradecanoyl-[acyl-carrier protein] + UDP-N-acetyl-alpha-D-glucosamine(2-) <=> acyl carrier protein + UDP-3-O-(3-hydroxytetradecanoyl)-N-acetylglucosamine  (cytoplasm)
   Genes: g.29550.CDS.528

9. UDP-N-acetylglucosamine 1-carboxyvinyltransferase (EC 2.5.1.7)
   Phosphoenolpyruvate + UDP-N-acetyl-alpha-D-glucosamine(2-) <=> phosphate + UDP-N-acetyl-3-O-(1-carboxyvinyl)-D-glucosamine  (cytoplasm)
   Genes: g.29550.CDS.1826

10. Glucosamine-6-Phosphate Deaminase, EC 3.5.99.6
   D-Glucosamine 6-phosphate + H2O => D-Fructose 6-phosphate + Ammonium  (cytoplasm)
   Genes: g.29550.CDS.2862 or g.29550.CDS.2497
   KEGG R00765

11. Glutamine-Fructose-6-Phosphate Transaminase, EC 2.6.1.16
   D-Fructose 6-phosphate + L-glutamine => D-Glucosamine 6-phosphate + L-glutamate(1-)  (cytoplasm)
   Genes: 1120974.3.peg.1939

Subsystem: Aminosugar metabolism